Purine and Pyrimidine Biosynthesis in an organism or community that the file does not name
Subsystem of SRR9220396.asm1 (Gibbons-Lab/2021_microbiome_course_data), a genome-scale metabolic model of an organism or community that the file does not name. It holds 29 reactions and 33 genes.
The model file names no subsystems; reactions are grouped by the subsystem or pathway that their identifiers have in BiGG, VMH, KEGG or MetaCyc, so a group may be only a fragment of its pathway.

- 5-amino-1-(5-phospho-D-ribosyl)imidazole-4-carboxylate <=> 5-phosphoribosyl-5-carboxyaminoimidazole in the cytosol. Phosphoribosylaminoimidazole carboxylase (mutase rxn) (EC 5.4.99.18), encoded by k141_192_70 or k141_192_74. Rhea 13193, 13194; KEGG R07405; MetaNetX MNXR95645.
- L-Aspartate + Carbamoyl phosphate => N-Carbamoyl-L-aspartate + H+ + Phosphate in the cytosol. Aspartate carbamoyltransferase (EC 2.1.3.2), encoded by k141_189_10 or k141_189_11 or k141_189_8 or (k141_189_10 and k141_189_11). Rhea 20013, 20014; KEGG R01397; MetaNetX MNXR96080.
- (S)-Dihydroorotate + H2O <=> N-Carbamoyl-L-aspartate + H+ in the cytosol. Dihydroorotase (EC 3.5.2.3), encoded by k141_189_10 or k141_189_11 or k141_20_20. Rhea 24296, 24297; KEGG R01993; MetaNetX MNXR97428.
- ATP + L-Glutamine + H2O + UTP => ADP + CTP + L-Glutamate + 2 H+ + Phosphate in the cytosol. CTP synthase (glutamine) (EC 6.3.4.2), encoded by k141_95_9. Rhea 26426, 26427; KEGG R00573; MetaNetX MNXR96945.
- (S)-Dihydroorotate + Ubiquinone-8 => Orotate + Ubiquinol-8 in the cytosol. Dihydoorotic acid dehydrogenase (quinone8), encoded by k141_189_6 or k141_189_7 or (k141_189_6 and k141_189_7). Rhea 28687, 28688; MetaNetX MNXR97418.
- Orotidine 5'-phosphate + Diphosphate <=> Orotate + 5-Phospho-alpha-D-ribose 1-diphosphate in the cytosol. Orotate phosphoribosyltransferase (EC 2.4.2.10), encoded by k141_189_4. Rhea 10380, 10381; KEGG R01870; MetaNetX MNXR102231.
- L-Glutamine + H2O + 5-Phospho-alpha-D-ribose 1-diphosphate => L-Glutamate + Diphosphate + 5-Phospho-beta-D-ribosylamine in the cytosol. Glutamine phosphoribosyldiphosphate amidotransferase (EC 2.4.2.14), encoded by k141_192_66. Rhea 14905, 14906; KEGG R01072; MetaNetX MNXR100287.
- ATP + Glycine + 5-Phospho-beta-D-ribosylamine <=> ADP + N1-(5-Phospho-D-ribosyl)glycinamide + H+ + Phosphate in the cytosol. Phosphoribosylglycinamide synthase (EC 6.3.4.13), encoded by k141_192_62 or k141_192_65. KEGG R04144; MetaNetX MNXR103139.
- 10-Formyltetrahydrofolate + N1-(5-Phospho-D-ribosyl)glycinamide <=> N2-Formyl-N1-(5-phospho-D-ribosyl)glycinamide + H+ + 5,6,7,8-Tetrahydrofolate in the cytosol. Phosphoribosylglycinamide formyltransferase (EC 2.1.2.2), encoded by k141_192_62 or k141_192_64. Rhea 15053, 15054; KEGG R04325; MetaNetX MNXR99623.
- ATP + N2-Formyl-N1-(5-phospho-D-ribosyl)glycinamide + L-Glutamine + H2O => ADP + 2-(Formamido)-N1-(5-phospho-D-ribosyl)acetamidine + L-Glutamate + 2 H+ + Phosphate in the cytosol. Phosphoribosylformylglycinamidine synthase (EC 6.3.5.3), encoded by k141_192_67 or k141_192_68 or (k141_192_67 and k141_192_68). Rhea 17129, 17130; MetaNetX MNXR138721.
- ATP + 2-(Formamido)-N1-(5-phospho-D-ribosyl)acetamidine => ADP + 5-amino-1-(5-phospho-D-ribosyl)imidazole + H+ + Phosphate in the cytosol. Phosphoribosylaminoimidazole synthase (EC 6.3.3.1), encoded by k141_192_62 or k141_192_65. Rhea 23032, 23033; MetaNetX MNXR138720.
- 5-amino-1-(5-phospho-D-ribosyl)imidazole + ATP + Bicarbonate => 5-phosphoribosyl-5-carboxyaminoimidazole + ADP + H+ + Phosphate in the cytosol. Phosphoribosylaminoimidazole carboxylase (EC 6.3.4.18), encoded by k141_192_70 or k141_192_73 or k141_192_74. Rhea 19317, 19318; MetaNetX MNXR95644.
- 10-Formyltetrahydrofolate + 5-Amino-1-(5-Phospho-D-ribosyl)imidazole-4-carboxamide <=> 5-Formamido-1-(5-phospho-D-ribosyl)imidazole-4-carboxamide + 5,6,7,8-Tetrahydrofolate in the cytosol. Phosphoribosylaminoimidazolecarboxamide formyltransferase (EC 2.1.2.3), encoded by k141_192_63. Rhea 22192, 22193; KEGG R04560; MetaNetX MNXR95639.
- H2O + IMP <=> 5-Formamido-1-(5-phospho-D-ribosyl)imidazole-4-carboxamide in the cytosol. IMP cyclohydrolase (EC 2.1.2.3, 3.5.4.10), encoded by k141_192_63. Rhea 18445, 18446; KEGG R01127; MetaNetX MNXR100783.
- ATP + Formate + N1-(5-Phospho-D-ribosyl)glycinamide => ADP + N2-Formyl-N1-(5-phospho-D-ribosyl)glycinamide + H+ + Phosphate in the cytosol. GAR transformylase-T (EC 2.1.2.-), encoded by k141_192_64 or k141_192_73. Rhea 24829, 24830; KEGG R06974; MetaNetX MNXR100042.
- (S)-Dihydroorotate + Menaquinone 8 => Menaquinol 8 + Orotate in the cytosol. Dihydroorotic acid (menaquinone-8), encoded by k141_189_6 or (k141_189_6 and k141_189_7). Rhea 29199, 29200; MetaNetX MNXR97421.
- (S)-Dihydroorotate + O2 => Hydrogen peroxide + Orotate in the cytosol. Dihydoorotic acid dehydrogenase  irreversible (EC 1.3.99.11), encoded by k141_126_47 or (k141_189_6 and k141_189_7). Rhea 15441, 15442; MetaNetX MNXR97426.
- H+ + Orotidine 5'-phosphate => CO2 + UMP in the cytosol. Orotidine-5'-phosphate decarboxylase (EC 4.1.1.23), encoded by k141_189_4 or k141_189_5. Rhea 11596, 11597; KEGG R00965; MetaNetX MNXR102190.
- 5-amino-1-(5-phospho-D-ribosyl)imidazole-4-carboxylate + L-Aspartate + ATP => (S)-2-[5-Amino-1-(5-phospho-D-ribosyl)imidazole-4-carboxamido]succinate + ADP + H+ + Phosphate in the cytosol. Phosphoribosylaminoimidazolesuccinocarboxamide synthase (EC 6.3.2.6), encoded by k141_192_70. Rhea 22628, 22629; KEGG R04591; MetaNetX MNXR108987.
- (S)-2-[5-Amino-1-(5-phospho-D-ribosyl)imidazole-4-carboxamido]succinate <=> 5-Amino-1-(5-Phospho-D-ribosyl)imidazole-4-carboxamide + Fumarate in the cytosol. Adenylosuccinate lyase (EC 4.3.2.2), encoded by k141_192_72. Rhea 23920, 23921; KEGG R04559; MetaNetX MNXR108966.
- N6-(1,2-Dicarboxyethyl)-AMP <=> AMP + Fumarate in the cytosol. Adenylsuccinate lyase (EC 4.3.2.2), encoded by k141_192_72. Rhea 16853, 16854; KEGG R01083; MetaNetX MNXR95493.
- (S)-Dihydroorotate + Fumarate => Orotate + Succinate in the cytosol. Fumarate dependent DHORD (EC 1.3.98.1), encoded by k141_126_47. Rhea 30059, 30060; KEGG R01867; MetaNetX MNXR97425.
- Alpha-D-Ribose 5-phosphate + Uracil <=> H2O + Pseudouridine 5 phosphate in the cytosol. YUMP synthetase, encoded by k141_109_17 or k141_210_9 or k141_87_33 or (k141_189_14 and k141_25_91 and k141_35_41). MetaNetX MNXR103310.
- L-Aspartate + GTP + IMP => N6-(1,2-Dicarboxyethyl)-AMP + GDP + 2 H+ + Phosphate in the cytosol. Adenylosuccinate synthase (EC 6.3.4.4), encoded by k141_116_1. Rhea 15753, 15754; KEGG R01135; MetaNetX MNXR95495.
- DATP + GMP <=> DADP + GDP in the cytosol. Guanylate kinase  GMPdATP (EC 2.7.4.8), encoded by k141_126_53 or k141_41_28. MetaNetX MNXR100145.
- GMP + 2 H+ + NADPH => IMP + NADP+ + Ammonium in the cytosol. GMP reductase (EC 1.7.1.7), encoded by k141_192_58. Rhea 17185, 17186; KEGG R01134; MetaNetX MNXR100382.
- H2O + IMP + NAD+ => H+ + NADH + Xanthosine 5'-phosphate in the cytosol. IMP dehydrogenase (EC 1.1.1.205), encoded by k141_212_4. Rhea 11708, 11709; KEGG R01130; MetaNetX MNXR100830.
- ATP + Ammonium + Xanthosine 5'-phosphate => AMP + GMP + 2 H+ + Diphosphate in the cytosol. GMP synthase (EC 6.3.5.2), encoded by k141_12_27. Rhea 18301, 18302; KEGG R01230; MetaNetX MNXR100383.
- ATP + L-Glutamine + H2O + Xanthosine 5'-phosphate => AMP + L-Glutamate + GMP + 2 H+ + Diphosphate in the cytosol. GMP synthase (EC 6.3.5.2), encoded by k141_12_27. Rhea 11680, 11681; KEGG R01231; MetaNetX MNXR100384.